AGORA2 Acinetobacter baumannii OIFC180: Glycolysis/gluconeogenesis
Organism: Acinetobacter baumannii OIFC180
25 reactions and 35 genes.

1. alcohol dehydrogenase (ethanol) (ALCD2x), EC 1.1.1.1, 1.1.1.71
   Ethanol + Nicotinamide adenine dinucleotide <=> Acetaldehyde + proton + Nicotinamide adenine dinucleotide - reduced  (cytosol)
   Genes: ACIN5180_RS22925 or ACIN5180_RS14885 or ACIN5180_RS20945 or ACIN5180_RS15950 or ACIN5180_RS17320 or ACIN5180_RS16180

2. Aldehyde Dehydrogenase (Acetaldehyde, NAD) (ALDD2x), EC 1.2.1.3, 1.2.1.5
   Acetaldehyde + Water + Nicotinamide adenine dinucleotide => Acetate + 2 proton + Nicotinamide adenine dinucleotide - reduced  (cytosol)
   Genes: ACIN5180_RS22980 or ACIN5180_RS15935 or ACIN5180_RS21635 or ACIN5180_RS16905 or ACIN5180_RS19605 or ACIN5180_RS05210

3. Acetyl Coenzyme A Synthetase (ACS), EC 6.2.1.1
   Acetate + ATP + Coenzyme A => Acetyl-CoA + AMP + Diphosphate  (cytosol)
   Genes: ACIN5180_RS06280

4. pyruvate dehydrogenase (dihydrolipoamide) reversible (PDHbr), EC 2.3.1.12
   S-Acetyldihydrolipoamide + Coenzyme A <=> Acetyl-CoA + dihydrolipoamide  (cytosol)
   Genes: ACIN5180_RS06370 or ACIN5180_RS17910

5. pyruvate dehydrogenase (dihydrolipoamide dehydrogenase) (PDHc), EC 1.8.1.4
   dihydrolipoamide + Nicotinamide adenine dinucleotide => proton + lipoamide + Nicotinamide adenine dinucleotide - reduced  (cytosol)
   Genes: ACIN5180_RS23795 or ACIN5180_RS14970 or ACIN5180_RS17905

6. Thiamin diphosphate carboxylase (THMPPC)
   Acetaldehyde + Thiamine diphosphate <=> Hydroxy ethyl Thiamin diphosphate  (cytosol)
   Genes: ACIN5180_RS16895

7. aldehyde dehydrogenase D glyceraldehyde NAD (ALDD8x)
   D-Glyceraldehyde + Water + Nicotinamide adenine dinucleotide => D-glycerate + 2 proton + Nicotinamide adenine dinucleotide - reduced  (cytosol)
   Genes: ACIN5180_RS16905 or ACIN5180_RS19605 or ACIN5180_RS05210 or ACIN5180_RS22980 or ACIN5180_RS15935 or ACIN5180_RS21635

8. Enolase (ENO), EC 4.2.1.11
   D-Glycerate 2-phosphate <=> Water + Phosphoenolpyruvate  (cytosol)
   Genes: 903903.3.2033_3.peg

9. Pyruvate Kinase (PYK), EC 2.7.1.40
   ADP + proton + Phosphoenolpyruvate => ATP + Pyruvate  (cytosol)

10. L-Lactate Dehydrogenase (LDH_L), EC 1.1.1.27
   L-lactate + Nicotinamide adenine dinucleotide <=> proton + Nicotinamide adenine dinucleotide - reduced + Pyruvate  (cytosol)
   Genes: ACIN5180_RS22475

11. phosphoenolpyruvate synthase (PPS), EC 2.7.9.2
   ATP + Water + Pyruvate => AMP + 2 proton + Phosphoenolpyruvate + hydrogenphosphate  (cytosol)
   Genes: ACIN5180_RS15615

12. fructose-1-phosphate kinase (FRUK), EC 2.7.1.56
   ATP + D-Fructose 1-phosphate => ADP + D-Fructose 1,6-bisphosphate + proton  (cytosol)
   Genes: unknown gene and ACIN5180_RS16590

13. Fructose-Bisphosphate Aldolase (FBA), EC 4.1.2.13
   D-Fructose 1,6-bisphosphate <=> Dihydroxyacetone phosphate + Glyceraldehyde 3-phosphate  (cytosol)
   Genes: 903903.3.1796_5.peg

14. Triose-Phosphate Isomerase (TPI), EC 5.3.1.1
   Dihydroxyacetone phosphate <=> Glyceraldehyde 3-phosphate  (cytosol)
   Genes: 903903.3.3078_45.peg

15. Glyceraldehyde-3-Phosphate Dehydrogenase (GAPD), EC 1.2.1.12, 1.2.1.59
   Glyceraldehyde 3-phosphate + Nicotinamide adenine dinucleotide + hydrogenphosphate <=> 3-Phospho-D-glyceroyl phosphate + proton + Nicotinamide adenine dinucleotide - reduced  (cytosol)
   Genes: 903903.3.1732_11.peg or 903903.3.2923_13.peg

16. D-Glyceraldehyde-3-phosphate:NADP+ oxidoreductase(phosphorylating) (GAPD_NADP), EC 1.2.1.13, 1.2.1.59
   Glyceraldehyde 3-phosphate + Nicotinamide adenine dinucleotide phosphate + hydrogenphosphate <=> 3-Phospho-D-glyceroyl phosphate + proton + Nicotinamide adenine dinucleotide phosphate - reduced  (cytosol)
   Genes: 903903.3.2923_13.peg or 903903.3.598_15.peg

17. Phosphoglycerate Kinase (PGK), EC 2.7.2.3
   3-Phospho-D-glycerate + ATP <=> 3-Phospho-D-glyceroyl phosphate + ADP  (cytosol)
   Genes: 903903.3.1798_30.peg

18. Fructose-Bisphosphatase (FBP), EC 3.1.3.11
   D-Fructose 1,6-bisphosphate + Water => D-Fructose 6-phosphate + hydrogenphosphate  (cytosol)
   Genes: 903903.3.659_8.peg

19. beta-D-Glucose 6-phosphate ketol-isomerase (G6PI3), EC 5.3.1.9
   beta-D-glucose 6-phosphate <=> D-Fructose 6-phosphate  (cytosol)
   Genes: ACIN5180_RS22450

20. Glucose-6-Phosphate Isomerase (PGI), EC 5.3.1.9
   D-Glucose 6-phosphate <=> D-Fructose 6-phosphate  (cytosol)
   Genes: 903903.3.3550_27.peg

21. Phosphoenolpyruvate Carboxykinase (GTP) (PEPCK), EC 4.1.1.32
   GTP + Oxaloacetate => Carbon dioxide + GDP + Phosphoenolpyruvate  (cytosol)
   Genes: 903903.3.331_21.peg

22. Phosphofructokinase (PFK_2), EC 2.7.1.11
   ATP + D-Tagatose 6-phosphate => ADP + proton + D-Tagatose 1,6-biphosphate  (cytosol)
   Genes: ACIN5180_RS16590 and unknown gene

23. Phosphoglycerate Mutase (PGM), EC 5.4.2.1, 5.4.2.11, 5.4.2.12
   D-Glycerate 2-phosphate <=> 3-Phospho-D-glycerate  (cytosol)
   Genes: 903903.3.1173_34.peg

24. Phosphoglucomutase (PGMT), EC 5.4.2.2, 5.4.2.5, 5.4.2.8
   D-Glucose 1-phosphate <=> D-Glucose 6-phosphate  (cytosol)
   Genes: ACIN5180_RS22040

25. alpha-D-Glucose 6-phosphate ketol-isomerase (G6PI), EC 5.3.1.9
   D-Glucose 6-phosphate <=> beta-D-glucose 6-phosphate  (cytosol)
   Genes: ACIN5180_RS22450